AGORA2 Curtobacterium flaccumfaciens UCD AKU: Phenylalanine metabolism
Organism: Curtobacterium flaccumfaciens UCD AKU
12 reactions and 16 genes.

1. 3-deoxy-D-arabino-heptulosonate 7-phosphate synthetase, EC 4.1.2.15
   D-Erythrose 4-phosphate + H2O + Phosphoenolpyruvate => 2-Dehydro-3-deoxy-D-arabino-heptonate 7-phosphate + phosphate  (cytosol)
   Genes: g.31863.CDS.2339 and unknown genes

2. 3-dehydroquinate synthase, EC 4.2.3.4
   2-Dehydro-3-deoxy-D-arabino-heptonate 7-phosphate => 3-Dehydroquinate + phosphate  (cytosol)
   Genes: g.31863.CDS.913

3. 3-dehydroquinate dehydratase, irreversible, EC 4.2.1.10
   3-Dehydroquinate => 3-Dehydroshikimate + H2O  (cytosol)
   Genes: g.31863.CDS.1244

4. shikimate dehydrogenase, EC 1.1.1.25
   3-Dehydroshikimate + H+ + NADPH <=> NADP+ + Shikimate  (cytosol)
   Genes: g.31863.CDS.2883 or g.31863.CDS.223

5. shikimate kinase, EC 2.7.1.71
   ATP + Shikimate => ADP + H+ + Shikimate 5-phosphate  (cytosol)
   Genes: 1292022.3.peg.92

6. 3-phosphoshikimate 1-carboxyvinyltransferase, EC 2.5.1.19
   Phosphoenolpyruvate + Shikimate 5-phosphate <=> 5-O-(1-Carboxyvinyl)-3-phosphoshikimate + phosphate  (cytosol)
   Genes: 1292022.3.1209.peg

7. chorismate synthase, EC 4.2.3.5
   5-O-(1-Carboxyvinyl)-3-phosphoshikimate => chorismate + phosphate  (cytosol)
   Genes: 1292022.3.91_9.peg

8. chorismate mutase, EC 5.4.99.5
   chorismate => Prephenate  (cytosol)
   Genes: 1292022.3.2364_10.peg

9. L-arogenate:2-oxoglutarate aminotransferase, EC 2.6.1.57
   L-Arogenate + Oxaloacetate <=> L-aspartate + Prephenate  (cytosol)
   Genes: 1292022.3.1634_21.peg or 1292022.3.1980_20.peg or 1292022.3.2325_21.peg or 1292022.3.2757_21.peg or 1292022.3.3283_21.peg

10. prephenate dehydratase, EC 4.2.1.51
   H+ + Prephenate => CO2 + H2O + keto-phenylpyruvate  (cytosol)
   Genes: 1292022.3.1303_13.peg

11. Phenylalanine Transaminase, EC 2.6.1.1, 2.6.1.42, 2.6.1.5, 2.6.1.57, 2.6.1.58, 2.6.1.9
   2-Oxoglutarate + L-phenylalanine <=> L-glutamate + keto-phenylpyruvate  (cytosol)
   Genes: 1292022.3.1634_21.peg or 1292022.3.1980_20.peg or 1292022.3.2325_21.peg or 1292022.3.2757_21.peg or 1292022.3.3283_21.peg

12. L-Phenylalanine Carboxy-Lyase, EC 4.1.1.28, 4.1.1.53
   H+ + L-phenylalanine => CO2 + 2-phenylethanamine  (cytosol)
   Genes: g.31863.CDS.3310